modelPP_Inulinase (edkerk/pcSecYeastSpecies): Transport, Vacuolar
Organism: Komagataella phaffii GS115
5 reactions.
The model file names no subsystems; reactions are grouped by the subsystem or pathway that their identifiers have in BiGG, VMH, KEGG or MetaCyc, so a group may be only a fragment of its pathway.

1. CO2 vacuolar transport
   CO2 [cytoplasm] <=> CO2 [vacuole]

2. glucose transport, vacuolar
   D-Glucose [cytoplasm] <=> D-Glucose [vacuole]

3. H2O transport, vacuolar
   H2O [cytoplasm] <=> H2O [vacuole]

4. trehalose vacuolar transport via proton symport
   H+ [cytoplasm] + Trehalose [cytoplasm] <=> Trehalose [vacuole] + H+ [vacuole]

5. Glycogen vacuolar 'transport' via autophagy
   Glycogen [cytoplasm] => Glycogen [vacuole]